One subsystem of Pseudomonas putida KT2440 merged with RP_model_1_4 (brsynth/rptools), a genome-scale metabolic model of Pseudomonas putida KT2440: 4 reactions and 6 genes.

1. R2460D271, EC 4.2.1.150, 4.2.1.17, 4.2.1.55
   H2O + (2E)-butenoyl-CoA <-> (3S)-hydroxybutanoyl-CoA  (cytoplasm)
   Genes: FADB_PSEPK or Q88KS2_PSEPK

2. RDE884053, EC 1.1.1.35
   (3S)-hydroxybutanoyl-CoA + NAD(+) -> H(+) + NADH + acetoacetyl-CoA  (cytoplasm)
   Genes: FADB_PSEPK or Q88KS5_PSEPK

3. R43732CB3_1, EC 2.3.1.9
   CoA + acetoacetyl-CoA -> 2 acetyl-CoA  (cytoplasm)
   Genes: FADA_PSEPK or Q88KS4_PSEPK

4. R43732CB3_2, EC 2.3.1.9
   CoA + acetoacetyl-CoA <-> 2 acetyl-CoA  (cytoplasm)
   Genes: Q88L84_PSEPK

Subsystem: metacyc:pyruvate fermentation to butanol II (engineered)